Cardiolipin Biosynthesis CL(18:0/22:5(4Z,7Z,10Z,13Z,16Z)/18:4(6Z,9Z,12Z,15Z)/22:5(7Z,10Z,13Z,16Z,19Z)) (SMP0213393)

Organism: Homo sapiens
Category: Metabolite Pathway / Metabolic

Summary:
Cardiolipin (CL) is an important component of the inner mitochondrial membrane where it constitutes about 20% of the total lipid composition. It is essential for the optimal function of numerous enzymes that are involved in mitochondrial energy metabolism (Wikipedia). Cardiolipin biosynthesis occurs mainly in the mitochondria, but there also exists an alternative synthesis route for CDP-diacylglycerol that takes place in the endoplasmic reticulum. This second route may supplement this pathway. All membrane-localized enzymes are coloured dark green in the image. First, dihydroxyacetone phosphate (or glycerone phosphate) from glycolysis is used by the cytosolic enzyme glycerol-3-phosphate dehydrogenase [NAD(+)] to synthesize sn-glycerol 3-phosphate. Second, the mitochondrial outer membrane enzyme glycerol-3-phosphate acyltransferase esterifies an acyl-group to the sn-1 position of sn-glycerol 3-phosphate to form 1-acyl-sn-glycerol 3-phosphate (lysophosphatidic acid or LPA). Third, the enzyme 1-acyl-sn-glycerol-3-phosphate acyltransferase converts LPA into phosphatidic acid (PA or 1,2-diacyl-sn-glycerol 3-phosphate) by esterifying an acyl-group to the sn-2 position of the glycerol backbone. PA is then transferred to the inner mitochondrial membrane to continue cardiolipin synthesis. Fourth, magnesium-dependent phosphatidate cytidylyltransferase catalyzes the conversion of PA into CDP-diacylglycerol. Fifth, CDP-diacylglycerol--glycerol-3-phosphate 3-phosphatidyltransferase synthesizes phosphatidylglycerophosphate (PGP). Sixth, phosphatidylglycerophosphatase and protein-tyrosine phosphatase dephosphorylates PGP to form phosphatidylglycerol (PG). Last, cardiolipin synthase catalyzes the synthesis of cardiolipin by transferring a phosphatidyl group from a second CDP-diacylglycerol to PG. It requires a divalent metal cation cofactor.

Reactions among these elements:
1. Dihydroxyacetone phosphate + NADH => Glycerol 3-phosphate + NAD; enzyme: Glycerol-3-phosphate dehydrogenase [NAD(+)], cytoplasmic (GPD1)
2. LysoPA(18:0/0:0) + Osbondoyl-CoA => PA(18:0/22:5(4Z,7Z,10Z,13Z,16Z)) + Coenzyme A; enzyme: 1-Acyl-sn-glycerol-3-phosphate acyltransferase epsilon (AGPAT5)
3. Cytidine triphosphate + PA(18:0/22:5(4Z,7Z,10Z,13Z,16Z)) => Pyrophosphate + CDP-DG(18:0/22:5(4Z,7Z,10Z,13Z,16Z)); enzyme: Phosphatidate cytidylyltransferase 2 (CDS2)
4. CDP-DG(18:0/22:5(4Z,7Z,10Z,13Z,16Z)) + Glycerol 3-phosphate => PGP(18:0/22:5(4Z,7Z,10Z,13Z,16Z)) + Cytidine monophosphate; enzyme: CDP-diacylglycerol--glycerol-3-phosphate 3-phosphatidyltransferase, mitochondrial (PGS1)

Proteins:
Glycerol-3-phosphate dehydrogenase [NAD(+)], cytoplasmic (GPD1, P21695); 1-Acyl-sn-glycerol-3-phosphate acyltransferase epsilon (AGPAT5, Q9NUQ2); Phosphatidate cytidylyltransferase 2 (CDS2, O95674); CDP-diacylglycerol--glycerol-3-phosphate 3-phosphatidyltransferase, mitochondrial (PGS1, Q32NB8); Phosphatidylglycerophosphatase and protein-tyrosine phosphatase 1 (PTPMT1, Q8WUK0); Glycerol-3-phosphate acyltransferase

Genes in the diagram:
GPAM

Metabolites:
CDP-DG(18:0/22:5(4Z,7Z,10Z,13Z,16Z)); Coenzyme A; Cytidine monophosphate; Cytidine triphosphate; Dihydroxyacetone phosphate; Glycerol 3-phosphate; Heptadecanoyl-CoA; Hydrogen Ion; LysoPA(18:0/0:0); NAD; NADH; Osbondoyl-CoA; PA(18:0/22:5(4Z,7Z,10Z,13Z,16Z)); PG(16:0/16:0); PGP(18:0/22:5(4Z,7Z,10Z,13Z,16Z)); Phosphate; Pyrophosphate; Water

References:
PMID 16678169, PMID 21173190, PMID 22409430, PMID 18238778, PMID 16460752, PMID 24549054, PMID 7772607, PMID 14702039, PMID 17974005